Cardiolipin Biosynthesis CL(i-15:0/i-15:0/i-15:0/a-21:0) (SMP0436313)

Organism: Homo sapiens
Category: Metabolite Pathway / Metabolic

Reactions among these elements
1. Dihydroxyacetone phosphate + NADH => Glycerol 3-phosphate + NAD; catalysed by Glycerol-3-phosphate dehydrogenase [NAD(+)], cytoplasmic (GPD1)
2. Isopentadecanoyl-CoA + Glycerol 3-phosphate => Coenzyme A + LysoPA(i-15:0/0:0); catalysed by Glycerol-3-phosphate acyltransferase

Proteins
Glycerol-3-phosphate dehydrogenase [NAD(+)], cytoplasmic (GPD1, P21695); 1-Acyl-sn-glycerol-3-phosphate acyltransferase epsilon (AGPAT5, Q9NUQ2); Phosphatidate cytidylyltransferase 2 (CDS2, O95674); CDP-diacylglycerol--glycerol-3-phosphate 3-phosphatidyltransferase, mitochondrial (PGS1, Q32NB8); Phosphatidylglycerophosphatase and protein-tyrosine phosphatase 1 (PTPMT1, Q8WUK0); Cardiolipin synthase (CRLS1, Q9UJA2); Glycerol-3-phosphate acyltransferase

Genes in the diagram
GPAM

Metabolites
CDP-DG(i-15:0/a-21:0); CDP-DG(i-15:0/i-15:0); Coenzyme A; Cytidine monophosphate; Cytidine triphosphate; Dihydroxyacetone phosphate; Glycerol 3-phosphate; Hydrogen Ion; Isopentadecanoyl-CoA; LysoPA(i-15:0/0:0); NAD; NADH; PA(i-15:0/i-15:0); PG(16:0/16:0); Phosphate; Pyrophosphate; Water

Description
Cardiolipin (CL) is an important component of the inner mitochondrial membrane where it constitutes about 20% of the total lipid composition. It is essential for the optimal function of numerous enzymes that are involved in mitochondrial energy metabolism (Wikipedia). Cardiolipin biosynthesis occurs mainly in the mitochondria, but there also exists an alternative synthesis route for CDP-diacylglycerol that takes place in the endoplasmic reticulum. This second route may supplement this pathway. All membrane-localized enzymes are coloured dark green in the image. First, dihydroxyacetone phosphate (or glycerone phosphate) from glycolysis is used by the cytosolic enzyme glycerol-3-phosphate dehydrogenase [NAD(+)] to synthesize sn-glycerol 3-phosphate. Second, the mitochondrial outer membrane enzyme glycerol-3-phosphate acyltransferase esterifies an acyl-group to the sn-1 position of sn-glycerol 3-phosphate to form 1-acyl-sn-glycerol 3-phosphate (lysophosphatidic acid or LPA). Third, the enzyme 1-acyl-sn-glycerol-3-phosphate acyltransferase converts LPA into phosphatidic acid (PA or 1,2-diacyl-sn-glycerol 3-phosphate) by esterifying an acyl-group to the sn-2 position of the glycerol backbone. PA is then transferred to the inner mitochondrial membrane to continue cardiolipin synthesis. Fourth, magnesium-dependent phosphatidate cytidylyltransferase catalyzes the conversion of PA into CDP-diacylglycerol. Fifth, CDP-diacylglycerol--glycerol-3-phosphate 3-phosphatidyltransferase synthesizes phosphatidylglycerophosphate (PGP). Sixth, phosphatidylglycerophosphatase and protein-tyrosine phosphatase dephosphorylates PGP to form phosphatidylglycerol (PG). Last, cardiolipin synthase catalyzes the synthesis of cardiolipin by transferring a phosphatidyl group from a second CDP-diacylglycerol to PG. It requires a divalent metal cation cofactor.

References
PMID 16678169, PMID 21173190, PMID 22409430, PMID 16460752, PMID 24549054, PMID 7772607, PMID 14702039, PMID 17974005